Ec_iAF1260_anaerobic_glc10_acetate (desmondlun/MOST): Nucleotide Salvage Pathway
Organism: Escherichia coli str. K-12 substr. MG1655
131 reactions and 67 genes.

1. 2 3 cyclic nucleotide phosphodiesterase UMP periplasm, EC 3.1.4.16
   2 3 Cyclic UMP + H2O => 3 UMP + H  (periplasm)
   Genes: cpdB [b4213]

2. 3 nucleotidase UMP periplasm, EC 3.1.3.6
   3 UMP + H2O => Phosphate + Uridine  (periplasm)
   Genes: cpdB [b4213]

3. 2 3 cyclic nucleotide phosphodiesterase CMP periplasm, EC 3.1.4.16
   2 3 Cyclic CMP + H2O => 3 cmp + H  (periplasm)
   Genes: cpdB [b4213]

4. 3 nucleotidase CMP periplasm, EC 3.1.3.6
   3 cmp + H2O => Cytidine + Phosphate  (periplasm)
   Genes: cpdB [b4213]

5. 2 3 cyclic nucleotide phosphodiesterase AMP periplasm, EC 3.1.4.16
   2 3 Cyclic AMP + H2O => 3 AMP + H  (periplasm)
   Genes: cpdB [b4213]

6. 3 nucleotidase AMP periplasm, EC 3.1.3.6
   3 AMP + H2O => Adenosine + Phosphate  (periplasm)
   Genes: cpdB [b4213]

7. 2 3 cyclic nucleotide phosphodiesterase GMP periplasm, EC 3.1.4.16
   2 3 Cyclic GMP + H2O => 3 GMP + H  (periplasm)
   Genes: cpdB [b4213]

8. 3 nucleotidase GMP periplasm, EC 3.1.3.6
   3 GMP + H2O => Guanosine + Phosphate  (periplasm)
   Genes: cpdB [b4213]

9. adenylate kinase, EC 2.7.4.3
   AMP + ATP <=> 2 ADP  (cytosol)
   Genes: adk [b0474]

10. adentylate kinase GTP, EC 2.7.4.10, 2.7.4.4
   AMP + GTP <=> ADP + GDP  (cytosol)
   Genes: adk [b0474]

11. adenylate cyclase, EC 4.6.1.1
   ATP => cAMP + Diphosphate  (cytosol)
   Genes: cyaA [b3806]

12. 3 5 cyclic nucleotide phosphodiesterase, EC 3.1.4.17
   cAMP + H2O => AMP + H  (cytosol)
   Genes: dosP [b1489]

13. ADPribose diphosphatase, EC 3.6.1.13
   ADPribose + H2O => AMP + 2 H + alpha D Ribose 5 phosphate  (cytosol)
   Genes: nudE [b3397]

14. AMP nucleosidase, EC 3.2.2.4
   AMP + H2O => Adenine + alpha D Ribose 5 phosphate  (cytosol)
   Genes: amn [b1982]

15. adenine deaminase, EC 3.5.4.2
   Adenine + H + H2O => Hypoxanthine + Ammonium  (cytosol)
   Genes: adeD [b3665]

16. hypoxanthine dehydrogenase, EC 1.17.1.4
   H2O + Hypoxanthine + NAD+ => H + Nicotinamide adenine dinucleotide reduced + Xanthine  (cytosol)
   Genes: xdhA [b2866] and xdhB [b2867] and xdhC [b2868]

17. purine nucleoside phosphorylase Xanthosine, EC 2.4.2.1
   Phosphate + Xanthosine <=> alpha D Ribose 1 phosphate + Xanthine  (cytosol)
   Genes: xapA [b2407]

18. purine nucleoside phosphorylase Adenosine, EC 2.4.2.1
   Adenosine + Phosphate <=> Adenine + alpha D Ribose 1 phosphate  (cytosol)
   Genes: deoD [b4384]

19. adenine phosphoribosyltransferase, EC 2.4.2.7
   Adenine + 5 Phospho alpha D ribose 1 diphosphate => AMP + Diphosphate  (cytosol)
   Genes: apt [b0469]

20. purine nucleoside phosphorylase Deoxyadenosine, EC 2.4.2.1
   Deoxyadenosine + Phosphate <=> 2 Deoxy D ribose 1 phosphate + Adenine  (cytosol)
   Genes: deoD [b4384]

21. deoxyuridine phosphorylase, EC 2.4.2.1, 2.4.2.2, 2.4.2.3
   Deoxyuridine + Phosphate <=> 2 Deoxy D ribose 1 phosphate + Uracil  (cytosol)
   Genes: deoA [b4382] or deoD [b4384]

22. purine nucleoside phosphorylase Deoxyguanosine, EC 2.4.2.1
   Deoxyguanosine + Phosphate <=> 2 Deoxy D ribose 1 phosphate + Guanine  (cytosol)
   Genes: xapA [b2407] or deoD [b4384]

23. purine nucleoside phosphorylase Deoxyinosine, EC 2.4.2.1
   Deoxyinosine + Phosphate <=> 2 Deoxy D ribose 1 phosphate + Hypoxanthine  (cytosol)
   Genes: xapA [b2407] or deoD [b4384]

24. thymidine phosphorylase, EC 2.4.2.4
   Phosphate + Thymidine <=> 2 Deoxy D ribose 1 phosphate + Thymine  (cytosol)
   Genes: deoA [b4382]

25. hypoxanthine phosphoribosyltransferase Hypoxanthine, EC 2.4.2.8
   Hypoxanthine + 5 Phospho alpha D ribose 1 diphosphate => IMP + Diphosphate  (cytosol)
   Genes: gpt [b0238] or hpt [b0125]

26. 5 nucleotidase IMP, EC 3.1.3.5
   H2O + IMP => Inosine + Phosphate  (cytosol)
   Genes: umpG [b2744]

27. Inosine hydrolase, EC 3.2.2.8
   H2O + Inosine => Hypoxanthine + D Ribose  (cytosol)
   Genes: rihC [b0030]

28. purine nucleoside phosphorylase Inosine, EC 2.4.2.1
   Inosine + Phosphate <=> Hypoxanthine + alpha D Ribose 1 phosphate  (cytosol)
   Genes: xapA [b2407] or deoD [b4384]

29. purine nucleoside phosphorylase Guanosine, EC 2.4.2.1
   Guanosine + Phosphate <=> Guanine + alpha D Ribose 1 phosphate  (cytosol)
   Genes: xapA [b2407] or deoD [b4384]

30. guanine deaminase, EC 3.5.4.3
   Guanine + H + H2O => Ammonium + Xanthine  (cytosol)
   Genes: guaD [b2883]

31. xanthine dehydrogenase, EC 1.1.1.204
   H2O + NAD+ + Xanthine => H + Nicotinamide adenine dinucleotide reduced + Urate  (cytosol)
   Genes: xdhA [b2866] and xdhB [b2867] and xdhC [b2868]

32. xanthine phosphoribosyltransferase, EC 2.4.2.22
   5 Phospho alpha D ribose 1 diphosphate + Xanthine => Diphosphate + Xanthosine 5 phosphate  (cytosol)
   Genes: gpt [b0238]

33. 5 nucleotidase XMP, EC 3.1.3.5
   H2O + Xanthosine 5 phosphate => Phosphate + Xanthosine  (cytosol)
   Genes: umpG [b2744]

34. Xanthosine hydrolase, EC 3.2.2.8
   H2O + Xanthosine => D Ribose + Xanthine  (cytosol)
   Genes: rihC [b0030]

35. guanine phosphoribosyltransferase, EC 2.4.2.8
   Guanine + 5 Phospho alpha D ribose 1 diphosphate => GMP + Diphosphate  (cytosol)
   Genes: gpt [b0238] or hpt [b0125]

36. guanylate kinase GMPATP, EC 2.7.4.8
   ATP + GMP <=> ADP + GDP  (cytosol)
   Genes: gmk [b3648]

37. 5 nucleotidase GMP, EC 3.1.3.5
   GMP + H2O => Guanosine + Phosphate  (cytosol)
   Genes: umpG [b2744]

38. guanosine kinase, EC 2.7.1.73
   ATP + Guanosine => ADP + GMP + H  (cytosol)
   Genes: gsk [b0477]

39. pyrimidine nucleoside phosphorylase uracil, EC 2.4.2.2
   Phosphate + Uridine <=> alpha D Ribose 1 phosphate + Uracil  (cytosol)
   Genes: udp [b3831]

40. uracil phosphoribosyltransferase, EC 2.4.2.9
   5 Phospho alpha D ribose 1 diphosphate + Uracil => Diphosphate + UMP  (cytosol)
   Genes: upp [b2498]

41. 5 nucleotidase UMP, EC 3.1.3.5
   H2O + UMP => Phosphate + Uridine  (cytosol)
   Genes: yjjG [b4374] or umpG [b2744]

42. uridine kinase GTPUridine, EC 2.7.1.48
   GTP + Uridine => GDP + H + UMP  (cytosol)
   Genes: udk [b2066]

43. UMP kinase, EC 2.7.4.14
   ATP + UMP <=> ADP + UDP  (cytosol)
   Genes: cmk [b0910] or pyrH [b0171]

44. insosine kinase, EC 2.7.1.73
   ATP + Inosine => ADP + H + IMP  (cytosol)
   Genes: gsk [b0477]

45. Ap4A hydrolase, EC 3.6.1.41
   P1 P4 Bis 5 adenosyl tetraphosphate + H2O => 2 ADP + 2 H  (cytosol)
   Genes: apaH [b0049]

46. Ap5A hydrolase, EC 3.6.1.61
   P1 P5 Bis 5 adenosyl pentaphosphate + H2O => ADP + ATP + 2 H  (cytosol)
   Genes: apaH [b0049]

47. ATP amine hydrolysis spontaneous, EC 3.5.4.17, 3.5.4.18
   ATP + H + H2O => ITP + Ammonium  (cytosol)
   Genes: none (spontaneous)

48. adentylate kinase ITP
   AMP + ITP <=> ADP + IDP  (cytosol)
   Genes: adk [b0474]

49. nucleoside triphosphatase ITP, EC 3.6.1.15
   H2O + ITP => H + IDP + Phosphate  (cytosol)
   Genes: yjjX [b4394] or rsgA [b4161]

50. Nucleoside triphosphate pyrophosphorylase itp, EC 3.6.1.19
   H2O + ITP => H + IMP + Diphosphate  (cytosol)
   Genes: rdgB [b2954]

51. CMP nucleosidase, EC 3.2.2.10
   CMP + H2O => Cytosine + alpha D Ribose 5 phosphate  (cytosol)

52. Cytosine deaminase, EC 3.5.4.1
   Cytosine + H + H2O => Ammonium + Uracil  (cytosol)
   Genes: codA [b0337]

53. cytidylate kinase CMP, EC 2.7.4.14
   ATP + CMP <=> ADP + CDP  (cytosol)
   Genes: cmk [b0910]

54. nucleoside diphosphate kinase ATPCDP, EC 2.7.4.6
   ATP + CDP <=> ADP + CTP  (cytosol)
   Genes: adk [b0474] or ndk [b2518]

55. nucleoside triphosphatase CTP, EC 3.6.1.15
   CTP + H2O => CDP + H + Phosphate  (cytosol)
   Genes: rsgA [b4161]

56. ribonucleoside diphosphate reductase CDP, EC 1.17.4.1
   CDP + Reduced thioredoxin => dCDP + H2O + Oxidized thioredoxin  (cytosol)
   Genes: ((nrdA [b2234] and nrdB [b2235]) and trxC [b2582]) or ((nrdA [b2234] and nrdB [b2235]) and trxA [b3781])

57. cytidylate kinase dCMP, EC 2.7.4.14
   ATP + dCMP <=> ADP + dCDP  (cytosol)
   Genes: cmk [b0910]

58. nucleoside diphosphate kinase ATPdCDP, EC 2.7.4.6
   ATP + dCDP <=> ADP + dCTP  (cytosol)
   Genes: ndk [b2518] or adk [b0474]

59. dCTP deaminase, EC 3.5.4.13
   dCTP + H + H2O => dUTP + Ammonium  (cytosol)
   Genes: dcd [b2065]

60. dUTP diphosphatase, EC 3.6.1.23
   dUTP + H2O => dUMP + H + Diphosphate  (cytosol)
   Genes: nudI [b2251] or dut [b3640]

61. 5 nucleotidase dUMP, EC 3.1.3.5
   dUMP + H2O => Deoxyuridine + Phosphate  (cytosol)
   Genes: yfbR [b2291] or umpG [b2744] or yjjG [b4374]

62. deoxyuridine kinase ATPDeoxyuridine, EC 2.7.1.145, 2.7.1.21
   ATP + Deoxyuridine => ADP + dUMP + H  (cytosol)
   Genes: tdk [b1238]

63. thymidylate synthase, EC 2.1.1.45
   dUMP + 5 10 Methylenetetrahydrofolate => 7 8 Dihydrofolate + dTMP  (cytosol)
   Genes: thyA [b2827]

64. dTMP kinase, EC 2.7.4.9
   ATP + dTMP <=> ADP + dTDP  (cytosol)
   Genes: tmk [b1098]

65. nucleoside diphosphate kinase ATPdTDP, EC 2.7.4.6
   ATP + dTDP <=> ADP + dTTP  (cytosol)
   Genes: ndk [b2518] or adk [b0474]

66. Nucleoside triphosphate pyrophosphorylase dttp, EC 3.6.1.19, 3.6.1.9
   dTTP + H2O => dTMP + H + Diphosphate  (cytosol)
   Genes: nudI [b2251] or mazG [b2781]

67. 5 nucleotidase dTMP, EC 3.1.3.5
   dTMP + H2O => Phosphate + Thymidine  (cytosol)
   Genes: yfbR [b2291] or umpG [b2744] or yjjG [b4374]

68. thymidine kinase ATPthymidine, EC 2.7.1.21
   ATP + Thymidine => ADP + dTMP + H  (cytosol)
   Genes: tdk [b1238]

69. uridylate kinase dUMP, EC 2.7.4.13, 2.7.4.4, 2.7.4.9
   ATP + dUMP <=> ADP + dUDP  (cytosol)
   Genes: pyrH [b0171]

70. nucleoside diphosphate kinase ATPdUDP, EC 2.7.4.6
   ATP + dUDP <=> ADP + dUTP  (cytosol)
   Genes: adk [b0474] or ndk [b2518]

71. Nucleoside triphosphate pyrophosphorylase dctp, EC 3.6.1.12, 3.6.1.65, 3.6.1.9
   dCTP + H2O => dCMP + H + Diphosphate  (cytosol)
   Genes: mazG [b2781] or nudI [b2251] or nudG [b1759]

72. 5 nucleotidase dCMP, EC 3.1.3.5
   dCMP + H2O => Deoxycytidine + Phosphate  (cytosol)
   Genes: umpG [b2744] or yfbR [b2291]

73. deoxycytidine deaminase, EC 3.5.4.14
   Deoxycytidine + H + H2O => Deoxyuridine + Ammonium  (cytosol)
   Genes: cdd [b2143]

74. ribonucleoside diphosphate reductase CDP glutaredoxin
   CDP + glutaredoxin reduced => dCDP + glutaredoxin oxidized + H2O  (cytosol)
   Genes: (grxD [b1654] and (nrdE [b2675] and nrdF [b2676])) or (grxB [b1064] and (nrdE [b2675] and nrdF [b2676])) or (grxA [b0849] and (nrdE [b2675] and nrdF [b2676])) or (grxC [b3610] and (nrdE [b2675] and nrdF [b2676]))

75. Nucleoside triphosphate pyrophosphorylase ctp, EC 3.6.1.65, 3.6.1.8, 3.6.1.9
   CTP + H2O => CMP + H + Diphosphate  (cytosol)
   Genes: mazG [b2781] or nudG [b1759]

76. ribonucleoside triphosphate reductase CTP flavodoxin
   CTP + flavodoxin reduced => dCTP + flavodoxin oxidized + H2O  (cytosol)
   Genes: (fldB [b2895] and nrdD [b4238]) or (fldA [b0684] and fpr [b3924] and nrdD [b4238] and nrdG [b4237]) or (fldA [b0684] and nrdD [b4238]) or (fldB [b2895] and fpr [b3924] and nrdD [b4238] and nrdG [b4237])

77. Gp4G hydrolase
   P1 P4 Bis 5 guanosyl tetraphosphate + H2O => 2 GDP + 2 H  (cytosol)
   Genes: apaH [b0049]

78. GTP amine hydrolysis spontaneous
   GTP + H + H2O => Ammonium + XTP  (cytosol)
   Genes: none (spontaneous)

79. nucleoside triphosphatase XTP, EC 3.6.1.15
   H2O + XTP => H + Phosphate + XDP  (cytosol)
   Genes: yjjX [b4394]

80. Nucleoside triphosphate pyrophosphorylase xtp, EC 3.6.1.19
   H2O + XTP => H + Diphosphate + Xanthosine 5 phosphate  (cytosol)
   Genes: rdgB [b2954]

81. nucleoside diphosphate kinase ATPGDP, EC 2.7.4.6
   ATP + GDP <=> ADP + GTP  (cytosol)
   Genes: adk [b0474] or ndk [b2518]

82. nucleoside diphosphate kinase ATPUDP, EC 2.7.4.6
   ATP + UDP <=> ADP + UTP  (cytosol)
   Genes: adk [b0474] or ndk [b2518]

83. Nucleoside triphosphate pyrophosphorylase utp, EC 3.6.1.8, 3.6.1.9
   H2O + UTP => H + Diphosphate + UMP  (cytosol)
   Genes: mazG [b2781]

84. ribonucleoside triphosphate reductase UTP flavodoxin
   flavodoxin reduced + UTP => dUTP + flavodoxin oxidized + H2O  (cytosol)
   Genes: (fldA [b0684] and fpr [b3924] and nrdD [b4238] and nrdG [b4237]) or (fldB [b2895] and nrdD [b4238]) or (fldA [b0684] and nrdD [b4238]) or (fldB [b2895] and fpr [b3924] and nrdD [b4238] and nrdG [b4237])

85. nicotinate nucleotide adenylyltransferase, EC 2.7.7.18
   ATP + H + Nicotinate D ribonucleotide <=> Deamino NAD + Diphosphate  (cytosol)
   Genes: nadD [b0639]

86. 5 nucleotidase XMP, EC 3.1.3.5
   H2O + Xanthosine 5 phosphate => Phosphate + Xanthosine  (periplasm)
   Genes: ushA [b0480] or aphA [b4055]

87. 5 nucleotidase IMP, EC 3.1.3.5
   H2O + IMP => Inosine + Phosphate  (periplasm)
   Genes: aphA [b4055] or ushA [b0480]

88. 5 nucleotidase dIMP periplasm, EC 3.1.3.5
   dIMP + H2O => Deoxyinosine + Phosphate  (periplasm)
   Genes: ushA [b0480] or aphA [b4055]

89. 5 nucleotidase dUMP, EC 3.1.3.5
   dUMP + H2O => Deoxyuridine + Phosphate  (periplasm)
   Genes: ushA [b0480] or aphA [b4055]

90. 5 nucleotidase UMP, EC 3.1.3.5
   H2O + UMP => Phosphate + Uridine  (periplasm)
   Genes: aphA [b4055] or ushA [b0480]

91. 5 nucleotidase dCMP, EC 3.1.3.5
   dCMP + H2O => Deoxycytidine + Phosphate  (periplasm)
   Genes: ushA [b0480] or aphA [b4055]

92. 5 nucleotidase CMP, EC 3.1.3.5
   CMP + H2O => Cytidine + Phosphate  (cytosol)
   Genes: umpG [b2744]

93. cytidine deaminase, EC 3.5.4.5
   Cytidine + H + H2O => Ammonium + Uridine  (cytosol)
   Genes: cdd [b2143]

94. cytidine kinase GTP, EC 2.7.1.213, 2.7.1.48
   Cytidine + GTP => CMP + GDP + H  (cytosol)
   Genes: udk [b2066]

95. 5 nucleotidase CMP, EC 3.1.3.5
   CMP + H2O => Cytidine + Phosphate  (periplasm)
   Genes: aphA [b4055] or ushA [b0480]

96. 5 nucleotidase dTMP, EC 3.1.3.5
   dTMP + H2O => Phosphate + Thymidine  (periplasm)
   Genes: ushA [b0480] or aphA [b4055]

97. 5 nucleotidase dAMP, EC 3.1.3.5
   dAMP + H2O => Deoxyadenosine + Phosphate  (periplasm)
   Genes: aphA [b4055] or ushA [b0480]

98. 5 nucleotidase AMP, EC 3.1.3.5
   AMP + H2O => Adenosine + Phosphate  (cytosol)
   Genes: umpG [b2744]

99. Adenosine deaminase, EC 3.5.4.4
   Adenosine + H + H2O => Inosine + Ammonium  (cytosol)
   Genes: add [b1623]

100. adenosine kinase, EC 2.7.1.20
   Adenosine + ATP => ADP + AMP + H  (cytosol)
   Genes: adk [b0474]

101. 5 nucleotidase AMP, EC 3.1.3.5
   AMP + H2O => Adenosine + Phosphate  (periplasm)
   Genes: ushA [b0480] or aphA [b4055]

102. 5 nucleotidase dGMP, EC 3.1.3.5
   dGMP + H2O => Deoxyguanosine + Phosphate  (periplasm)
   Genes: ushA [b0480] or aphA [b4055]

103. 5 nucleotidase GMP, EC 3.1.3.5
   GMP + H2O => Guanosine + Phosphate  (periplasm)
   Genes: aphA [b4055] or ushA [b0480]

104. nucleoside triphosphatase ATP, EC 3.6.1.15
   ATP + H2O => ADP + H + Phosphate  (cytosol)
   Genes: hscC [b0650] or rsgA [b4161]

105. nucleoside triphosphatase GTP, EC 3.6.1.15
   GTP + H2O => GDP + H + Phosphate  (cytosol)
   Genes: rsgA [b4161]

106. nucleoside triphosphatase GTP periplasm, EC 3.6.1.15
   GTP + H2O => GDP + H + Phosphate  (periplasm)
   Genes: appA [b0980]

107. Nucleoside triphosphate pyrophosphorylase gtp, EC 3.6.1.-, 3.6.1.8, 3.6.1.9
   GTP + H2O => GMP + H + Diphosphate  (cytosol)
   Genes: mutT [b0099] or mazG [b2781]

108. Nucleoside triphosphate pyrophosphorylase atp, EC 3.6.1.8, 3.6.1.9
   ATP + H2O => AMP + H + Diphosphate  (cytosol)
   Genes: mazG [b2781]

109. Nucleoside triphosphate tripolyhydrolase, EC 3.1.5.1
   GTP + H2O => Guanosine + Inorganic triphosphate  (cytosol)
   Genes: dgt [b0160]

110. ribonucleoside diphosphate reductase ADP, EC 1.17.4.1
   ADP + Reduced thioredoxin => dADP + H2O + Oxidized thioredoxin  (cytosol)
   Genes: ((nrdA [b2234] and nrdB [b2235]) and trxA [b3781]) or ((nrdA [b2234] and nrdB [b2235]) and trxC [b2582])

111. deoxyadenylate kinase, EC 2.7.4.11
   ATP + dAMP <=> ADP + dADP  (cytosol)
   Genes: adk [b0474]

112. nucleoside diphosphate kinase ATPdADP, EC 2.7.4.6
   ATP + dADP <=> ADP + dATP  (cytosol)
   Genes: ndk [b2518] or adk [b0474]

113. dATP amine hydrolysis spontaneous
   dATP + H + H2O => dITP + Ammonium  (cytosol)
   Genes: none (spontaneous)

114. nucleoside triphosphatase dITP, EC 3.6.1.15
   dITP + H2O => dIDP + H + Phosphate  (cytosol)
   Genes: yjjX [b4394]

115. Nucleoside triphosphate pyrophosphorylase ditp, EC 3.6.1.19
   dITP + H2O => dIMP + H + Diphosphate  (cytosol)
   Genes: rdgB [b2954]

116. 5 nucleotidase dIMP, EC 3.1.3.5
   dIMP + H2O => Deoxyinosine + Phosphate  (cytosol)
   Genes: yfbR [b2291] or umpG [b2744]

117. Nucleoside triphosphate pyrophosphorylase datp, EC 3.6.1.19, 3.6.1.9
   dATP + H2O => dAMP + H + Diphosphate  (cytosol)
   Genes: mazG [b2781] or nudB [b1865]

118. 5 nucleotidase dAMP, EC 3.1.3.5
   dAMP + H2O => Deoxyadenosine + Phosphate  (cytosol)
   Genes: yfbR [b2291] or umpG [b2744]

119. Deoxyadenosine deaminase, EC 3.5.4.4
   Deoxyadenosine + H + H2O => Deoxyinosine + Ammonium  (cytosol)
   Genes: add [b1623]

120. ribonucleoside diphosphate reductase ADP glutaredoxin
   ADP + glutaredoxin reduced => dADP + glutaredoxin oxidized + H2O  (cytosol)
   Genes: (grxD [b1654] and (nrdE [b2675] and nrdF [b2676])) or (grxA [b0849] and (nrdE [b2675] and nrdF [b2676])) or (grxB [b1064] and (nrdE [b2675] and nrdF [b2676])) or (grxC [b3610] and (nrdE [b2675] and nrdF [b2676]))

121. ribonucleoside diphosphate reductase GDP, EC 1.17.4.1
   GDP + Reduced thioredoxin => dGDP + H2O + Oxidized thioredoxin  (cytosol)
   Genes: ((nrdA [b2234] and nrdB [b2235]) and trxC [b2582]) or ((nrdA [b2234] and nrdB [b2235]) and trxA [b3781])

122. deoxyguanylate kinase dGMPATP, EC 2.7.4.8
   ATP + dGMP <=> ADP + dGDP  (cytosol)
   Genes: gmk [b3648]

123. nucleoside diphosphate kinase ATPdGDP, EC 2.7.4.6
   ATP + dGDP <=> ADP + dGTP  (cytosol)
   Genes: ndk [b2518] or adk [b0474]

124. Nucleoside triphosphate pyrophosphorylase dgtp, EC 3.6.1.-, 3.6.1.19, 3.6.1.9
   dGTP + H2O => dGMP + H + Diphosphate  (cytosol)
   Genes: mazG [b2781] or mutT [b0099]

125. 5 nucleotidase dGMP, EC 3.1.3.5
   dGMP + H2O => Deoxyguanosine + Phosphate  (cytosol)
   Genes: yfbR [b2291] or umpG [b2744]

126. Nucleoside triphosphate tripolyhydrolase, EC 3.1.5.1
   dGTP + H2O => Deoxyguanosine + Inorganic triphosphate  (cytosol)
   Genes: dgt [b0160]

127. ribonucleoside diphosphate reductase GDP glutaredoxin
   GDP + glutaredoxin reduced => dGDP + glutaredoxin oxidized + H2O  (cytosol)
   Genes: (grxC [b3610] and (nrdE [b2675] and nrdF [b2676])) or (grxB [b1064] and (nrdE [b2675] and nrdF [b2676])) or (grxD [b1654] and (nrdE [b2675] and nrdF [b2676])) or (grxA [b0849] and (nrdE [b2675] and nrdF [b2676]))

128. ribonucleoside diphosphate reductase UDP, EC 1.17.4.1
   Reduced thioredoxin + UDP => dUDP + H2O + Oxidized thioredoxin  (cytosol)
   Genes: ((nrdA [b2234] and nrdB [b2235]) and trxC [b2582]) or ((nrdA [b2234] and nrdB [b2235]) and trxA [b3781])

129. ribonucleoside diphosphate reductase UDP glutaredoxin
   glutaredoxin reduced + UDP => dUDP + glutaredoxin oxidized + H2O  (cytosol)
   Genes: (grxB [b1064] and (nrdE [b2675] and nrdF [b2676])) or (grxC [b3610] and (nrdE [b2675] and nrdF [b2676])) or (grxD [b1654] and (nrdE [b2675] and nrdF [b2676])) or (grxA [b0849] and (nrdE [b2675] and nrdF [b2676]))

130. ribonucleoside triphosphate reductase ATP flavodoxin
   ATP + flavodoxin reduced => dATP + flavodoxin oxidized + H2O  (cytosol)
   Genes: (fldB [b2895] and fpr [b3924] and nrdD [b4238] and nrdG [b4237]) or (fldB [b2895] and nrdD [b4238]) or (fldA [b0684] and nrdD [b4238]) or (fldA [b0684] and fpr [b3924] and nrdD [b4238] and nrdG [b4237])

131. ribonucleoside triphosphate reductase GTP flavodoxin
   flavodoxin reduced + GTP => dGTP + flavodoxin oxidized + H2O  (cytosol)
   Genes: (fldA [b0684] and nrdD [b4238]) or (fldB [b2895] and nrdD [b4238]) or (fldB [b2895] and fpr [b3924] and nrdD [b4238] and nrdG [b4237]) or (fldA [b0684] and fpr [b3924] and nrdD [b4238] and nrdG [b4237])